A KEGG organism pathway
Organism: Cedecea davisae (Prokaryotes > Bacteria > Enterobacteria > Cedecea)
Derived from the reference map by orthology, which does not show that the pathway is active here.
Only part of this genome's gene assignments is listed here. (part 2 of 5)

Reaction sequence 20
1) L-Proline <=> (S)-1-Pyrroline-5-carboxylate. L-Proline + Quinone <=> (S)-1-Pyrroline-5-carboxylate + Hydroquinone (R01253, EC 1.5.5.2). Catalysed by RHH-type transcriptional regulator, proline utilization regulon repressor / proline dehydrogenase / delta 1-pyrroline-5-carboxylate dehydrogenase: putA (ACG1VR_14985).
2) (S)-1-Pyrroline-5-carboxylate <=> L-Glutamate 5-semialdehyde. L-Glutamate 5-semialdehyde <=> (S)-1-Pyrroline-5-carboxylate + H2O (R03314). Non-enzymatic.
3) L-Glutamate 5-semialdehyde <=> L-Glutamate. L-Glutamate 5-semialdehyde + NADP+ + H2O <=> L-Glutamate + NADPH + H+ (R13148, EC 1.2.1.88). Catalysed by RHH-type transcriptional regulator, proline utilization regulon repressor / proline dehydrogenase / delta 1-pyrroline-5-carboxylate dehydrogenase: putA.

Reaction sequence 21 (genes listed for only part of it)
1) Acetyl-CoA <=> Pyruvate. Reaction R01196 (nifJ), as in the alternative to steps 1-3 of reaction sequence 10. Alternatively: Reaction R10866 (nifJ), as in the alternative to steps 1-3 of reaction sequence 10.
2) Pyruvate <=> Phosphoenolpyruvate. ATP + Pyruvate + H2O <=> AMP + Phosphoenolpyruvate + Orthophosphate (R00199, EC 2.7.9.2). Catalysed by pyruvate, water dikinase: ppsA (ACG1VR_13630).
3) Phosphoenolpyruvate <=> Oxaloacetate. Orthophosphate + Oxaloacetate <=> H2O + Phosphoenolpyruvate + CO2 (R00345, EC 4.1.1.31). Catalysed by phosphoenolpyruvate carboxylase: ppc (ACG1VR_22400).
4) Oxaloacetate <=> (S)-Malate. Reaction R00342.
5) (S)-Malate <=> Fumarate. Reaction R01082 (fumC), as in step 6 of reaction sequence 9.
6) Fumarate <=> Succinate. Reaction R02164 (frdA, frdC, frdD), as in step 5 of reaction sequence 9.
7) Succinate <=> Succinyl-CoA. Reaction R00405 (sucD, sucC), as in step 4 of reaction sequence 9.
8) Succinyl-CoA <=> 2-Oxoglutarate. Reaction R01197.
9) 2-Oxoglutarate <=> Isocitrate. Reaction R00267 (icd), as in step 3 of reaction sequence 4.
10) Isocitrate <=> cis-Aconitate. Reaction R01900 (acnB), as in step 2 of reaction sequence 4.
11) cis-Aconitate <=> Citrate. Reaction R01325 (acnB), as in step 2 of reaction sequence 4.
12) Citrate <=> (3S)-Citryl-CoA. Reaction R01322.
13) (3S)-Citryl-CoA <=> Oxaloacetate + Acetyl-CoA. Reaction R00354.

Reaction sequence 22 (genes listed for only part of it)
1) GTP <=> Formamidopyrimidine nucleoside triphosphate. Reaction R00428.
2) Formamidopyrimidine nucleoside triphosphate <=> 2,5-Diaminopyrimidine nucleoside triphosphate. Reaction R05046.
3) 2,5-Diaminopyrimidine nucleoside triphosphate <=> 2,5-Diamino-6-(5'-triphosphoryl-3',4'-trihydroxy-2'-oxopentyl)-amino-4-oxopyrimidine. Reaction R05048.
4) 2,5-Diamino-6-(5'-triphosphoryl-3',4'-trihydroxy-2'-oxopentyl)-amino-4-oxopyrimidine <=> 7,8-Dihydroneopterin 3'-triphosphate. Reaction R04639.
5) 7,8-Dihydroneopterin 3'-triphosphate <=> Dihydroneopterin phosphate. Reaction R04638.
6) Dihydroneopterin phosphate <=> 7,8-Dihydroneopterin. Reaction R04621.
* Alternative to steps 5-6: 7,8-Dihydroneopterin 3'-triphosphate <=> 7,8-Dihydroneopterin. 7,8-Dihydroneopterin 3'-triphosphate + 3 H2O <=> 7,8-Dihydroneopterin + 3 Orthophosphate (R04620, EC 3.1.3.1). Catalysed by alkaline phosphatase: phoA (ACG1VR_18145).
7) 7,8-Dihydroneopterin <=> 6-(Hydroxymethyl)-7,8-dihydropterin. 7,8-Dihydroneopterin <=> Glycolaldehyde + 6-(Hydroxymethyl)-7,8-dihydropterin (R03504, EC 4.1.2.25). Catalysed by 7,8-dihydroneopterin aldolase/epimerase/oxygenase: folB (ACG1VR_19990).
8) 6-(Hydroxymethyl)-7,8-dihydropterin <=> 6-Hydroxymethyl-7,8-dihydropterin diphosphate. ATP + 6-(Hydroxymethyl)-7,8-dihydropterin <=> AMP + 6-Hydroxymethyl-7,8-dihydropterin diphosphate (R03503, EC 2.7.6.3). Catalysed by 2-amino-4-hydroxy-6-hydroxymethyldihydropteridine diphosphokinase: folK (ACG1VR_19085).
9) From the product of step 7: 6-(Hydroxymethyl)-7,8-dihydropterin <=> Dihydropteroate. 6-(Hydroxymethyl)-7,8-dihydropterin + 4-Aminobenzoate <=> Dihydropteroate + H2O (R03066, EC 2.5.1.15). Catalysed by dihydropteroate synthase: folP (ACG1VR_02210).
10) From the product of step 8: 6-Hydroxymethyl-7,8-dihydropterin diphosphate <=> Dihydropteroate. 6-Hydroxymethyl-7,8-dihydropterin diphosphate + 4-Aminobenzoate <=> Diphosphate + Dihydropteroate (R03067, EC 2.5.1.15). Catalysed by dihydropteroate synthase: folP.
11) Dihydropteroate <=> Dihydrofolate. Reaction R02237.
12) Dihydrofolate <=> Tetrahydrofolate. Tetrahydrofolate + NAD+ <=> Dihydrofolate + NADH + H+ (R00936, EC 1.5.1.3). Catalysed by dihydrofolate reductase: folA (ACG1VR_19470). Alternatively: Tetrahydrofolate + NADP+ <=> Dihydrofolate + NADPH + H+ (R00939, EC 1.5.1.3). Catalysed by dihydrofolate reductase: folA.

Reaction sequence 23 (genes listed for only part of it)
1) UDP-N-acetyl-alpha-D-glucosamine <=> UDP-3-O-(3-hydroxytetradecanoyl)-N-acetylglucosamine. (3R)-3-Hydroxytetradecanoyl-[acyl-carrier protein] + UDP-N-acetyl-alpha-D-glucosamine <=> Acyl-carrier protein + UDP-3-O-(3-hydroxytetradecanoyl)-N-acetylglucosamine (R04567, EC 2.3.1.129). Catalysed by UDP-N-acetylglucosamine acyltransferase: lpxA (ACG1VR_18905).
2) UDP-3-O-(3-hydroxytetradecanoyl)-N-acetylglucosamine <=> UDP-3-O-(3-hydroxytetradecanoyl)-D-glucosamine. UDP-3-O-(3-hydroxytetradecanoyl)-N-acetylglucosamine + H2O <=> UDP-3-O-(3-hydroxytetradecanoyl)-D-glucosamine + Acetate (R04587, EC 3.5.1.108). Catalysed by UDP-3-O-[3-hydroxymyristoyl] N-acetylglucosamine deacetylase: lpxC (ACG1VR_19260).
3) UDP-3-O-(3-hydroxytetradecanoyl)-D-glucosamine <=> UDP-2,3-bis(3-hydroxytetradecanoyl)glucosamine. Reaction R04550.
4) UDP-2,3-bis(3-hydroxytetradecanoyl)glucosamine <=> Lipid X. Reaction R04549.
5) UDP-2,3-bis(3-hydroxytetradecanoyl)glucosamine + Lipid X <=> Lipid A disaccharide. UDP-2,3-bis(3-hydroxytetradecanoyl)glucosamine + Lipid X <=> UDP + Lipid A disaccharide (R04606, EC 2.4.1.182). Catalysed by lipid-A-disaccharide synthase: lpxB (ACG1VR_18900).
6) Lipid A disaccharide <=> 2,3,2'3'-Tetrakis(3-hydroxytetradecanoyl)-D-glucosaminyl-1,6-beta-D-glucosamine 1,4'-bisphosphate. ATP + Lipid A disaccharide <=> ADP + 2,3,2'3'-Tetrakis(3-hydroxytetradecanoyl)-D-glucosaminyl-1,6-beta-D-glucosamine 1,4'-bisphosphate (R04657, EC 2.7.1.130). Catalysed by tetraacyldisaccharide 4'-kinase: lpxK (ACG1VR_15700).
7) 2,3,2'3'-Tetrakis(3-hydroxytetradecanoyl)-D-glucosaminyl-1,6-beta-D-glucosamine 1,4'-bisphosphate <=> 3-Deoxy-D-manno-octulosonyl-lipid IV(A). 2,3,2'3'-Tetrakis(3-hydroxytetradecanoyl)-D-glucosaminyl-1,6-beta-D-glucosamine 1,4'-bisphosphate + CMP-3-deoxy-D-manno-octulosonate <=> 3-Deoxy-D-manno-octulosonyl-lipid IV(A) + CMP (R04658, EC 2.4.99.12). Catalysed by 3-deoxy-D-manno-octulosonic-acid transferase: waaA (ACG1VR_22655).
8) 3-Deoxy-D-manno-octulosonyl-lipid IV(A) <=> KDO2-lipid IVA. 3-Deoxy-D-manno-octulosonyl-lipid IV(A) + CMP-3-deoxy-D-manno-octulosonate <=> KDO2-lipid IVA + CMP (R05074, EC 2.4.99.13). Catalysed by 3-deoxy-D-manno-octulosonic-acid transferase: waaA.
9) KDO2-lipid IVA <=> Lauroyl-KDO2-lipid IV(A). Reaction R05146.
10) Lauroyl-KDO2-lipid IV(A) <=> KDO2-lipid A. Tetradecanoyl-[acp] + Lauroyl-KDO2-lipid IV(A) <=> KDO2-lipid A + Acyl-carrier protein (R05075, EC 2.3.1.243). Catalysed by lauroyl-Kdo2-lipid IVA myristoyltransferase: lpxM (ACG1VR_09265).

Reaction sequence 24 (genes listed for only part of it)
1) beta-D-Glucose 6-phosphate <=> D-Glucono-1,5-lactone 6-phosphate. beta-D-Glucose 6-phosphate + NADP+ <=> D-Glucono-1,5-lactone 6-phosphate + NADPH + H+ (R02736, EC 1.1.1.363, 1.1.1.49). Catalysed by glucose-6-phosphate 1-dehydrogenase: zwf (ACG1VR_09315). Alternatively: beta-D-Glucose 6-phosphate + NAD+ <=> D-Glucono-1,5-lactone 6-phosphate + NADH + H+ (R10907, EC 1.1.1.363). Catalysed by glucose-6-phosphate 1-dehydrogenase: zwf.
2) D-Glucono-1,5-lactone 6-phosphate <=> 6-Phospho-D-gluconate. Reaction R02035.
3) 6-Phospho-D-gluconate <=> D-Ribulose 5-phosphate. 6-Phospho-D-gluconate + NADP+ <=> D-Ribulose 5-phosphate + CO2 + NADPH + H+ (R01528, EC 1.1.1.44). Catalysed by 6-phosphogluconate dehydrogenase: gndA (ACG1VR_07875). Alternatively: 6-Phospho-D-gluconate + NAD+ <=> D-Ribulose 5-phosphate + CO2 + NADH + H+ (R10221, EC 1.1.1.343). Catalysed by 6-phosphogluconate dehydrogenase: gndA.
4) D-Ribulose 5-phosphate <=> D-Xylulose 5-phosphate. Reaction R01529.
5) From the product of step 3: D-Ribulose 5-phosphate <=> D-Ribose 5-phosphate. Reaction R01056 (rpiA), as in step 5 of reaction sequence 13.
6) D-Ribose 5-phosphate + D-Xylulose 5-phosphate <=> Sedoheptulose 7-phosphate + D-Glyceraldehyde 3-phosphate. Reaction R01641 (tkt), as in step 3 of reaction sequence 13.
7) Sedoheptulose 7-phosphate + D-Glyceraldehyde 3-phosphate <=> D-Erythrose 4-phosphate + D-Fructose 6-phosphate. Reaction R08575.
8) D-Erythrose 4-phosphate + D-Xylulose 5-phosphate <=> D-Fructose 6-phosphate + D-Glyceraldehyde 3-phosphate. Reaction R01067 (tkt), as in step 1 of reaction sequence 13.
9) D-Fructose 6-phosphate <=> alpha-D-Glucose 6-phosphate. Reaction R13199.
10) alpha-D-Glucose 6-phosphate <=> beta-D-Glucose 6-phosphate. Reaction R02739.

Reaction sequence 25 (genes listed for only part of it)
1) alpha-D-Glucose <=> alpha-D-Glucose 6-phosphate. Reaction R01786 (glk), as in step 1 of reaction sequence 17.
2) alpha-D-Glucose 6-phosphate <=> D-Fructose 6-phosphate. Reaction R13199.
3) D-Fructose 6-phosphate <=> D-Fructose 1,6-bisphosphate. ATP + D-Fructose 6-phosphate <=> ADP + D-Fructose 1,6-bisphosphate (R00756, EC 2.7.1.11). Catalysed by 6-phosphofructokinase 1: pfkA (ACG1VR_22520).
4) D-Fructose 1,6-bisphosphate <=> Glycerone phosphate + D-Glyceraldehyde 3-phosphate. Reaction R01068.
5) Glycerone phosphate <=> D-Glyceraldehyde 3-phosphate. Reaction R01015 (tpiA), as in step 6 of reaction sequence 7.
6) D-Glyceraldehyde 3-phosphate <=> 3-Phospho-D-glyceroyl phosphate. Reaction R01061 (gap, gapA), as in step 5 of reaction sequence 7.
7) 3-Phospho-D-glyceroyl phosphate <=> 3-Phospho-D-glycerate. Reaction R01512 (pgk), as in step 4 of reaction sequence 7.
8) 3-Phospho-D-glycerate <=> 2-Phospho-D-glycerate. Reaction R01518 (gpmA, gpmB), as in step 3 of reaction sequence 7.
9) 2-Phospho-D-glycerate <=> Phosphoenolpyruvate. Reaction R00658.
10) Phosphoenolpyruvate <=> Pyruvate. ATP + Pyruvate <=> ADP + Phosphoenolpyruvate (R00200, EC 2.7.1.40). Catalysed by pyruvate kinase: pyk (ACG1VR_09305), pykF (ACG1VR_13515).

Reaction sequence 26 (genes listed for only part of it)
1) L-Aspartate <=> 4-Phospho-L-aspartate. Reaction R00480 (lysC, thrA), as in step 1 of reaction sequence 3.
2) 4-Phospho-L-aspartate <=> L-Aspartate 4-semialdehyde. Reaction R02291 (asd), as in step 2 of reaction sequence 3.
3) L-Aspartate 4-semialdehyde <=> L-Homoserine. L-Homoserine + NAD+ <=> L-Aspartate 4-semialdehyde + NADH + H+ (R01773, EC 1.1.1.3). Catalysed by bifunctional aspartokinase / homoserine dehydrogenase 1: thrA. Alternatively: L-Homoserine + NADP+ <=> L-Aspartate 4-semialdehyde + NADPH + H+ (R01775, EC 1.1.1.3). Catalysed by bifunctional aspartokinase / homoserine dehydrogenase 1: thrA.
4) L-Homoserine <=> O-Succinyl-L-homoserine. Reaction R01777.
5) O-Succinyl-L-homoserine <=> L-Cystathionine. O-Succinyl-L-homoserine + L-Cysteine <=> L-Cystathionine + Succinate (R03260, EC 2.5.1.48). Catalysed by cystathionine gamma-synthase: metB (ACG1VR_22420).
6) From the product of step 3: L-Homoserine <=> O-Phospho-L-homoserine. ATP + L-Homoserine <=> ADP + O-Phospho-L-homoserine (R01771, EC 2.7.1.39). Catalysed by homoserine kinase: thrB (ACG1VR_19655).
7) O-Phospho-L-homoserine <=> L-Cystathionine. Reaction R13363.
8) L-Cystathionine <=> L-Homocysteine. L-Cystathionine + H2O <=> L-Homocysteine + Ammonia + Pyruvate (R01286, EC 4.4.1.13). Catalysed by cysteine-S-conjugate beta-lyase: metC (ACG1VR_02695), metC (ACG1VR_02950).
9) L-Homocysteine <=> L-Methionine. Reaction R00946 or R04405.

Reaction sequence 27 (genes listed for only part of it)
1) L-Glutamate <=> L-Glutamyl-tRNA(Glu). tRNA(Glu) + L-Glutamate + ATP <=> L-Glutamyl-tRNA(Glu) + Diphosphate + AMP (R05578, EC 6.1.1.17). Catalysed by glutamyl-tRNA synthetase: gltX (ACG1VR_06310).
2) L-Glutamyl-tRNA(Glu) <=> (S)-4-Amino-5-oxopentanoate. L-Glutamyl-tRNA(Glu) + NADPH + H+ <=> (S)-4-Amino-5-oxopentanoate + tRNA(Glu) + NADP+ (R04109, EC 1.2.1.70). Catalysed by glutamyl-tRNA reductase: hemA (ACG1VR_10085).
3) (S)-4-Amino-5-oxopentanoate <=> 5-Aminolevulinate. Reaction R02272.
4) 5-Aminolevulinate <=> Porphobilinogen. 2 5-Aminolevulinate <=> Porphobilinogen + 2 H2O (R00036, EC 4.2.1.24). Catalysed by porphobilinogen synthase: hemB (ACG1VR_21930).
5) Porphobilinogen <=> Hydroxymethylbilane. 4 Porphobilinogen + H2O <=> Hydroxymethylbilane + 4 Ammonia (R00084, EC 2.5.1.61). Catalysed by hydroxymethylbilane synthase: hemC (ACG1VR_22095).
6) Hydroxymethylbilane <=> Uroporphyrinogen III. Reaction R03165.
7) Uroporphyrinogen III <=> Coproporphyrinogen III. Uroporphyrinogen III <=> Coproporphyrinogen III + 4 CO2 (R03197, EC 4.1.1.37). Catalysed by uroporphyrinogen decarboxylase: hemE (ACG1VR_21730).
8) Coproporphyrinogen III <=> Protoporphyrinogen IX. Coproporphyrinogen III + Oxygen <=> Protoporphyrinogen IX + 2 CO2 + 2 H2O (R03220, EC 1.3.3.3). Catalysed by coproporphyrinogen III oxidase: hemF (ACG1VR_06175). Alternatively: Coproporphyrinogen III + 2 S-Adenosyl-L-methionine <=> Protoporphyrinogen IX + 2 CO2 + 2 L-Methionine + 2 5'-Deoxyadenosine (R06895, EC 1.3.98.3). Catalysed by oxygen-independent coproporphyrinogen III oxidase: hemN (ACG1VR_22810).
9) Protoporphyrinogen IX <=> Protoporphyrin. Reaction R03222 or R09489 or R12605.
10) Protoporphyrin <=> Heme. Reaction R00310.

Reaction sequence 28 (genes listed for only part of it)
1) L-Glutamyl-tRNA(Glu) <=> (S)-4-Amino-5-oxopentanoate. Reaction R04109 (hemA), as in step 2 of reaction sequence 27.
2) (S)-4-Amino-5-oxopentanoate <=> 5-Aminolevulinate. Reaction R02272.
3) 5-Aminolevulinate <=> Porphobilinogen. Reaction R00036 (hemB), as in step 4 of reaction sequence 27.
4) Porphobilinogen <=> Hydroxymethylbilane. Reaction R00084 (hemC), as in step 5 of reaction sequence 27.
5) Hydroxymethylbilane <=> Uroporphyrinogen III. Reaction R03165.
6) Uroporphyrinogen III <=> Precorrin 2. 2 S-Adenosyl-L-methionine + Uroporphyrinogen III <=> 2 S-Adenosyl-L-homocysteine + Precorrin 2 (R03194, EC 2.1.1.107). Catalysed by uroporphyrin-III C-methyltransferase / precorrin-2 dehydrogenase / sirohydrochlorin ferrochelatase: cysG (ACG1VR_01390).
7) Precorrin 2 <=> Sirohydrochlorin. Precorrin 2 + NAD+ <=> Sirohydrochlorin + NADH + H+ (R03947, EC 1.3.1.76). Catalysed by uroporphyrin-III C-methyltransferase / precorrin-2 dehydrogenase / sirohydrochlorin ferrochelatase: cysG.
8) Sirohydrochlorin <=> Siroheme. Siroheme + 2 H+ <=> Fe2+ + Sirohydrochlorin (R02864, EC 4.99.1.4). Catalysed by uroporphyrin-III C-methyltransferase / precorrin-2 dehydrogenase / sirohydrochlorin ferrochelatase: cysG.

Reaction sequence 29 (genes listed for only part of it)
1) L-Glutamine <=> Carbamoyl phosphate. 2 ATP + L-Glutamine + HCO3- + H2O <=> 2 ADP + Orthophosphate + L-Glutamate + Carbamoyl phosphate (R00575, EC 6.3.5.5). Catalysed by carbamoyl-phosphate synthase large subunit: carB (ACG1VR_19545); carbamoyl-phosphate synthase small subunit: carA (ACG1VR_19550).
2) Carbamoyl phosphate <=> N-Carbamoyl-L-aspartate. Carbamoyl phosphate + L-Aspartate <=> Orthophosphate + N-Carbamoyl-L-aspartate (R01397, EC 2.1.3.2). Catalysed by aspartate carbamoyltransferase catalytic subunit: pyrB (ACG1VR_02390); aspartate carbamoyltransferase regulatory subunit: pyrI (ACG1VR_02385).
3) N-Carbamoyl-L-aspartate <=> (S)-Dihydroorotate. (S)-Dihydroorotate + H2O <=> N-Carbamoyl-L-aspartate (R01993, EC 3.5.2.3). Catalysed by dihydroorotase: pyrC (ACG1VR_14740).
4) (S)-Dihydroorotate <=> Orotate. Reaction R01867 or R01868 or R01869.
5) Orotate + 5-Phospho-alpha-D-ribose 1-diphosphate <=> Orotidine 5'-phosphate. Orotidine 5'-phosphate + Diphosphate <=> Orotate + 5-Phospho-alpha-D-ribose 1-diphosphate (R01870, EC 2.4.2.10). Catalysed by orotate phosphoribosyltransferase: pyrE (ACG1VR_22700).
6) Orotidine 5'-phosphate <=> UMP. Orotidine 5'-phosphate <=> UMP + CO2 (R00965, EC 4.1.1.23). Catalysed by orotidine-5'-phosphate decarboxylase: pyrF (ACG1VR_10755).

Reaction sequence 30 (genes listed for only part of it)
1) D-Erythrose 4-phosphate <=> 4-Phospho-D-erythronate. D-Erythrose 4-phosphate + NAD+ + H2O <=> 4-Phospho-D-erythronate + NADH + H+ (R01825, EC 1.2.1.72). Catalysed by D-erythrose 4-phosphate dehydrogenase: epd (ACG1VR_03300).
2) 4-Phospho-D-erythronate <=> 2-Oxo-3-hydroxy-4-phosphobutanoate. Reaction R04210.
3) 2-Oxo-3-hydroxy-4-phosphobutanoate <=> O-Phospho-4-hydroxy-L-threonine. O-Phospho-4-hydroxy-L-threonine + 2-Oxoglutarate <=> 2-Oxo-3-hydroxy-4-phosphobutanoate + L-Glutamate (R05085, EC 2.6.1.52). Catalysed by phosphoserine aminotransferase: serC (ACG1VR_15735).
4) O-Phospho-4-hydroxy-L-threonine <=> 2-Amino-3-oxo-4-phosphonooxybutyrate. O-Phospho-4-hydroxy-L-threonine + NAD+ <=> 2-Amino-3-oxo-4-phosphonooxybutyrate + NADH + H+ (R05681, EC 1.1.1.262). Catalysed by 4-hydroxythreonine-4-phosphate dehydrogenase: pdxA (ACG1VR_19450).
5) 2-Amino-3-oxo-4-phosphonooxybutyrate <=> 3-Amino-2-oxopropyl phosphate. 2-Amino-3-oxo-4-phosphonooxybutyrate <=> 3-Amino-2-oxopropyl phosphate + CO2 (R07406, EC 1.1.1.262). Catalysed by 4-hydroxythreonine-4-phosphate dehydrogenase: pdxA.
6) 3-Amino-2-oxopropyl phosphate <=> Pyridoxine phosphate. Reaction R05838.
7) Pyridoxine phosphate <=> Pyridoxal phosphate. Pyridoxine phosphate + Oxygen <=> Hydrogen peroxide + Pyridoxal phosphate (R00278, EC 1.4.3.5). Catalysed by pyridoxamine 5'-phosphate oxidase: pdxH (ACG1VR_13320).

Reaction sequence 31 (genes listed for only part of it)
1) ADP <=> dADP. Reaction R02017.
2) dADP <=> dATP. ATP + dADP <=> ADP + dATP (R01137, EC 2.7.4.6). Catalysed by nucleoside-diphosphate kinase: ndk.
3) New starting compound: GDP <=> dGDP. Reaction R02019.
4) dGDP <=> dGTP. ATP + dGDP <=> ADP + dGTP (R01857, EC 2.7.4.6). Catalysed by nucleoside-diphosphate kinase: ndk.
5) New starting compound: CDP <=> dCDP. Reaction R02024.
6) dCDP <=> dCTP. ATP + dCDP <=> ADP + dCTP (R02326, EC 2.7.4.6). Catalysed by nucleoside-diphosphate kinase: ndk.
7) New starting compound: UDP <=> dUDP. Reaction R02018.
8) dUDP <=> dUTP. ATP + dUDP <=> ADP + dUTP (R02331, EC 2.7.4.6). Catalysed by nucleoside-diphosphate kinase: ndk.

Reaction sequence 32 (genes listed for only part of it)
1) GTP <=> (8S)-3',8-Cyclo-7,8-dihydroguanosine 5'-triphosphate. GTP + S-Adenosyl-L-methionine + Reduced acceptor <=> (8S)-3',8-Cyclo-7,8-dihydroguanosine 5'-triphosphate + 5'-Deoxyadenosine + L-Methionine + Acceptor (R09394, EC 4.1.99.22). Catalysed by GTP 3',8-cyclase: moaA (ACG1VR_16555).
2) (8S)-3',8-Cyclo-7,8-dihydroguanosine 5'-triphosphate <=> Precursor Z. (8S)-3',8-Cyclo-7,8-dihydroguanosine 5'-triphosphate + H2O <=> Precursor Z + Diphosphate (R11372, EC 4.6.1.17). Catalysed by cyclic pyranopterin monophosphate synthase: moaC (ACG1VR_16545).
3) Precursor Z <=> Molybdopterin. Precursor Z + 2 Thiocarboxy-[sulfur-carrier protein] <=> Molybdopterin + 2 Sulfur-carrier protein (R09395, EC 2.8.1.12). Catalysed by molybdopterin synthase catalytic subunit: moaE (ACG1VR_16535).
4) Molybdopterin <=> Adenylated molybdopterin. ATP + Molybdopterin <=> Diphosphate + Adenylated molybdopterin (R09726, EC 2.7.7.75). Catalysed by molybdopterin adenylyltransferase: moaB (ACG1VR_16550).
5) Adenylated molybdopterin <=> Molybdoenzyme molybdenum cofactor. Reaction R09735.

Reaction sequence 33 (genes listed for only part of it)
1) UDP <=> dUDP. Reaction R02018.
2) dUDP <=> dUTP. Reaction R02331 (ndk), as in step 8 of reaction sequence 31.
3) dUTP <=> dUMP. dUTP + H2O <=> dUMP + Diphosphate (R02100, EC 3.6.1.23). Catalysed by dUTP diphosphatase: dut (ACG1VR_22690).
4) dUMP <=> dTMP. Reaction R02101 or R06613.
5) dTMP <=> dTDP. ATP + dTMP <=> ADP + dTDP (R02094, EC 2.7.4.9). Catalysed by dTMP kinase: tmk (ACG1VR_14550).
6) dTDP <=> dTTP. ATP + dTDP <=> ADP + dTTP (R02093, EC 2.7.4.6). Catalysed by nucleoside-diphosphate kinase: ndk.

Reaction sequence 34 (genes listed for only part of it)
1) AMP <=> IMP. Reaction R00181.
2) IMP <=> Inosine. IMP + H2O <=> Inosine + Orthophosphate (R01126, EC 3.1.3.5). Catalysed by 5'/3'-nucleotidase: surE (ACG1VR_04010).
3) From the substrate of step 1: AMP <=> Adenosine. AMP + H2O <=> Adenosine + Orthophosphate (R00183, EC 3.1.3.5). Catalysed by 5'/3'-nucleotidase: surE.
4) Adenosine <=> Inosine. Adenosine + H2O <=> Inosine + Ammonia (R01560, EC 3.5.4.4). Catalysed by adenosine deaminase: add (ACG1VR_13230).
5) Inosine <=> Hypoxanthine. Inosine + Orthophosphate <=> Hypoxanthine + alpha-D-Ribose 1-phosphate (R01863, EC 2.4.2.1). Catalysed by purine-nucleoside phosphorylase: deoD (ACG1VR_19785).
6) Hypoxanthine <=> Xanthine. Reaction R01768 or R01769.
7) Xanthine <=> Urate. Reaction R02103 or R02107.

Reaction sequence 35 (genes listed for only part of it)
1) Ammonia <=> L-Glutamine. ATP + L-Glutamate + Ammonia <=> ADP + Orthophosphate + L-Glutamine (R00253, EC 6.3.1.2). Catalysed by glutamine synthetase: glnA (ACG1VR_22795).
2) L-Glutamine <=> Carbamoyl phosphate. Reaction R00575 (carB, carA), as in step 1 of reaction sequence 29.
3) Carbamoyl phosphate <=> L-Citrulline. Carbamoyl phosphate + L-Ornithine <=> Orthophosphate + L-Citrulline (R01398, EC 2.1.3.3). Catalysed by ornithine carbamoyltransferase: argF (ACG1VR_02405), argF (ACG1VR_02420).
4) L-Citrulline <=> N-(L-Arginino)succinate. Reaction R01954.
5) N-(L-Arginino)succinate <=> L-Arginine. N-(L-Arginino)succinate <=> Fumarate + L-Arginine (R01086, EC 4.3.2.1). Catalysed by argininosuccinate lyase: argH (ACG1VR_22370).
6) L-Arginine <=> CO2 + Ammonia. Reaction R13308.

Reaction sequence 36
1) Chorismate <=> Prephenate (R01715, EC 5.4.99.5). Catalysed by chorismate mutase / prephenate dehydratase: pheA (ACG1VR_04835); chorismate mutase / prephenate dehydrogenase: tyrA (ACG1VR_04825).
2) Prephenate <=> Phenylpyruvate. Prephenate <=> Phenylpyruvate + H2O + CO2 (R01373, EC 4.2.1.51). Catalysed by chorismate mutase / prephenate dehydratase: pheA.
3) Phenylpyruvate <=> L-Phenylalanine. L-Phenylalanine + 2-Oxoglutarate <=> Phenylpyruvate + L-Glutamate (R00694, EC 2.6.1.1, 2.6.1.9). Catalysed by aspartate aminotransferase: ACG1VR_15635; histidinol-phosphate aminotransferase: hisC.

Reaction sequence 37
1) Chorismate <=> Prephenate. Reaction R01715 (pheA, tyrA), as in step 1 of reaction sequence 36.
2) Prephenate <=> 3-(4-Hydroxyphenyl)pyruvate. Prephenate + NAD+ <=> 3-(4-Hydroxyphenyl)pyruvate + CO2 + NADH + H+ (R01728, EC 1.3.1.12). Catalysed by chorismate mutase / prephenate dehydrogenase: tyrA.
3) 3-(4-Hydroxyphenyl)pyruvate <=> L-Tyrosine. L-Tyrosine + 2-Oxoglutarate <=> 3-(4-Hydroxyphenyl)pyruvate + L-Glutamate (R00734, EC 2.6.1.1, 2.6.1.9). Catalysed by aspartate aminotransferase: ACG1VR_15635; histidinol-phosphate aminotransferase: hisC.

Reaction sequence 38 (genes listed for only part of it)
1) L-Glutamate <=> N-Acetyl-L-glutamate. Acetyl-CoA + L-Glutamate <=> CoA + N-Acetyl-L-glutamate (R00259, EC 2.3.1.1). Catalysed by amino-acid N-acetyltransferase: argA (ACG1VR_03765).
2) N-Acetyl-L-glutamate <=> N-Acetyl-L-glutamate 5-phosphate. ATP + N-Acetyl-L-glutamate <=> ADP + N-Acetyl-L-glutamate 5-phosphate (R02649, EC 2.7.2.8). Catalysed by acetylglutamate kinase: argB (ACG1VR_22380).
3) N-Acetyl-L-glutamate 5-phosphate <=> N-Acetyl-L-glutamate 5-semialdehyde. N-Acetyl-L-glutamate 5-semialdehyde + Orthophosphate + NADP+ <=> N-Acetyl-L-glutamate 5-phosphate + NADPH + H+ (R03443, EC 1.2.1.38). Catalysed by N-acetyl-gamma-glutamyl-phosphate reductase: argC (ACG1VR_22385).
4) N-Acetyl-L-glutamate 5-semialdehyde <=> N-Acetylornithine. Reaction R02283.
5) N-Acetylornithine <=> L-Ornithine. Reaction R00669 or R02282.

Reaction sequence 39 (genes listed for only part of it)
1) IMP <=> Xanthosine 5'-phosphate. Reaction R01130.
2) Xanthosine 5'-phosphate <=> GMP. ATP + Xanthosine 5'-phosphate + Ammonia <=> AMP + Diphosphate + GMP (R01230, EC 6.3.5.2). Catalysed by GMP synthase (glutamine-hydrolysing): guaA (ACG1VR_05420). Alternatively: ATP + Xanthosine 5'-phosphate + L-Glutamine + H2O <=> AMP + Diphosphate + GMP + L-Glutamate (R01231, EC 6.3.5.2). Catalysed by GMP synthase (glutamine-hydrolysing): guaA.
3) GMP <=> GDP. Reaction R00332.
4) GDP <=> GTP. ATP + GDP <=> ADP + GTP (R00330, EC 2.7.4.6). Catalysed by nucleoside-diphosphate kinase: ndk.

Reaction sequence 40 (genes listed for only part of it)
1) L-Valine <=> 3-Methyl-2-oxobutanoic acid. Reaction R01214.
2) 3-Methyl-2-oxobutanoic acid <=> 2-Dehydropantoate. 5,10-Methylenetetrahydrofolate + 3-Methyl-2-oxobutanoic acid + H2O <=> Tetrahydrofolate + 2-Dehydropantoate (R01226, EC 2.1.2.11). Catalysed by 3-methyl-2-oxobutanoate hydroxymethyltransferase: panB (ACG1VR_19090).
3) 2-Dehydropantoate <=> (R)-Pantoate. Reaction R02472.
4) New starting compound: L-Aspartate <=> beta-Alanine. L-Aspartate <=> beta-Alanine + CO2 (R00489, EC 4.1.1.11). Catalysed by aspartate 1-decarboxylase: panD (ACG1VR_19100).
5) (R)-Pantoate + beta-Alanine <=> Pantothenate. ATP + (R)-Pantoate + beta-Alanine <=> AMP + Diphosphate + Pantothenate (R02473, EC 6.3.2.1). Catalysed by pantoate--beta-alanine ligase: panC (ACG1VR_19095).

Reaction sequence 41 (genes listed for only part of it)
1) beta-D-Glucose 6-phosphate <=> D-Glucono-1,5-lactone 6-phosphate. Reaction R02736 (zwf), as in step 1 of reaction sequence 24.
2) D-Glucono-1,5-lactone 6-phosphate <=> 6-Phospho-D-gluconate. Reaction R02035.
3) 6-Phospho-D-gluconate <=> 2-Dehydro-3-deoxy-6-phospho-D-gluconate. 6-Phospho-D-gluconate <=> 2-Dehydro-3-deoxy-6-phospho-D-gluconate + H2O (R02036, EC 4.2.1.12). Catalysed by phosphogluconate dehydratase: edd (ACG1VR_09320).
4) 2-Dehydro-3-deoxy-6-phospho-D-gluconate <=> D-Glyceraldehyde 3-phosphate + Pyruvate (R05605, EC 4.1.2.14). Catalysed by 2-dehydro-3-deoxyphosphogluconate aldolase / (4S)-4-hydroxy-2-oxoglutarate aldolase: kdgA (ACG1VR_09325).

Reaction sequence 42 (genes listed for only part of it)
1) Pimeloyl-[acyl-carrier protein] <=> 8-Amino-7-oxononanoate. Reaction R10124.
2) New starting compound: Pimeloyl-CoA <=> 8-Amino-7-oxononanoate. Reaction R03210.
3) 8-Amino-7-oxononanoate <=> 7,8-Diaminononanoate. S-Adenosyl-L-methionine + 8-Amino-7-oxononanoate <=> S-Adenosyl-4-methylthio-2-oxobutanoate + 7,8-Diaminononanoate (R03231, EC 2.6.1.62). Catalysed by adenosylmethionine---8-amino-7-oxononanoate aminotransferase: bioA (ACG1VR_16605).
4) 7,8-Diaminononanoate <=> Dethiobiotin. ATP + 7,8-Diaminononanoate + CO2 <=> ADP + Orthophosphate + Dethiobiotin (R03182, EC 6.3.3.3). Catalysed by dethiobiotin synthetase: bioD (ACG1VR_12515).
5) Dethiobiotin <=> Biotin. Dethiobiotin + Sulfur donor + 2 S-Adenosyl-L-methionine + 2 e- + 2 H+ <=> Biotin + 2 L-Methionine + 2 5'-Deoxyadenosine (R01078, EC 2.8.1.6). Catalysed by biotin synthase: bioB (ACG1VR_16600).

Reaction sequence 43 (genes listed for only part of it)
1) Sulfate <=> Adenylyl sulfate. ATP + Sulfate <=> Diphosphate + Adenylyl sulfate (R00529, EC 2.7.7.4). Catalysed by sulfate adenylyltransferase subunit 1: cysN (ACG1VR_03975); sulfate adenylyltransferase subunit 2: cysD (ACG1VR_03970).
2) Adenylyl sulfate <=> 3'-Phosphoadenylyl sulfate. ATP + Adenylyl sulfate <=> ADP + 3'-Phosphoadenylyl sulfate (R00509, EC 2.7.1.25). Catalysed by adenylylsulfate kinase: cysC (ACG1VR_03980).
3) 3'-Phosphoadenylyl sulfate <=> Sulfite. Reaction R02021.

This pathway is Metabolic pathways - Cedecea davisae.
KEGG pathway cdav01100
